Glycolysis / Gluconeogenesis in Corynebacterium glutamicum ATCC 13032
Subsystem of iCW773 (notblank/sys-Bio-Cobra), a genome-scale metabolic model of Corynebacterium glutamicum ATCC 13032. It holds 18 reactions and 25 genes.
The model file names no subsystems; reactions are grouped by the subsystem or pathway that their identifiers have in BiGG, VMH, KEGG or MetaCyc, so a group may be only a fragment of its pathway.

1. hexokinase (D-glucose:ATP), EC 2.7.1.1, 2.7.1.2
   ATP + D-Glucose → ADP + D-Glucose 6-phosphate + H+  (cytosol)
   Genes: cg2399

2. glucose-6-phosphate isomerase, EC 5.3.1.9
   D-Glucose 6-phosphate → D-Fructose 6-phosphate  (cytosol)
   Genes: cg0973

3. phosphofructokinase, EC 2.7.1.11
   ATP + D-Fructose 6-phosphate → ADP + D-Fructose 1,6-bisphosphate + H+  (cytosol)
   Genes: cg1409

4. fructose-bisphosphate aldolase, EC 4.1.2.13
   D-Fructose 1,6-bisphosphate → Dihydroxyacetone phosphate + Glyceraldehyde 3-phosphate  (cytosol)
   Genes: cg3068

5. triose-phosphate isomerase, EC 5.3.1.1
   Dihydroxyacetone phosphate → Glyceraldehyde 3-phosphate  (cytosol)
   Genes: cg1789

6. glyceraldehyde-3-phosphate dehydrogenase, EC 1.2.1.12, 1.2.1.59
   Glyceraldehyde 3-phosphate + NAD+ + Phosphate → 3-Phospho-D-glyceroyl phosphate + H+ + NADH  (cytosol)
   Genes: cg1069 or cg1791

7. phosphoglycerate kinase, EC 2.7.2.3
   3-Phospho-D-glyceroyl phosphate + ADP → 3-Phospho-D-glycerate + ATP  (cytosol)
   Genes: cg1790

8. phosphoglycerate mutase, EC 5.4.2.1, 5.4.2.11, 5.4.2.12
   3-Phospho-D-glycerate → D-Glycerate 2-phosphate  (cytosol)
   Genes: cg1204 or cg2455 or cg2581 or cg3506 or cg0482

9. enolase, EC 4.2.1.11
   D-Glycerate 2-phosphate → H2O + Phosphoenolpyruvate  (cytosol)
   Genes: cg1111

10. pyruvate kinase, EC 2.7.1.40
   ADP + H+ + Phosphoenolpyruvate → ATP + Pyruvate  (cytosol)
   Genes: cg2291 or cg3218

11. pyruvate dehydrogenase, EC 1.2.1, 1.2.1.51, 1.2.4.1
   CoA + NAD+ + Pyruvate → Acetyl-CoA + CO2 + NADH  (cytosol)
   Genes: cg2466

12. phosphoenolpyruvate synthase, EC 2.7.9.2
   ATP + H2O + Pyruvate → AMP + 2 H+ + Phosphoenolpyruvate + Phosphate  (cytosol)
   Genes: cg0642 and cg0645

13. fructose-bisphosphatase, EC 3.1.3.11
   D-Fructose 1,6-bisphosphate + H2O → D-Fructose 6-phosphate + Phosphate  (cytosol)
   Genes: cg1157

14. 1,4-alpha-glucan branching enzyme (glycogen -> bglycogen), EC 2.4.1.18
   Glycogen → branching glycogen  (cytosol)
   Genes: cg1381

15. glycogen phosphorylase, EC 2.4.1.1
   branching glycogen + Phosphate → D-Glucose 1-phosphate  (cytosol)
   Genes: cg1479 or cg2289

16. glucose-1-phosphate adenylyltransferase, EC 2.7.7.27
   ATP + D-Glucose 1-phosphate + H+ → ADPglucose + Diphosphate  (cytosol)
   Genes: cg1269

17. glycogen synthase (ADPGlc), EC 2.4.1.21
   ADPglucose → ADP + Glycogen + H+  (cytosol)
   Genes: cg1268

18. glycogen phosphorylase
   Glycogen + Phosphate → D-Glucose 1-phosphate  (cytosol)
   Genes: cg1479 or cg2289

Genes: cg1111, cg3068, cg1157, cg1069, cg1791, cg1381, cg1479, cg2289, cg1268, cg1269, cg2399, cg2466, cg1409, cg0973, cg1790, cg1204, cg2455, cg2581, cg3506, cg0482, cg0642, cg0645, cg2291, cg3218, cg1789